Reactions with no subsystem in an organism or community that the file does not name (part 5 of 5)
Subsystem of PC9.15_draft (dr-richard-barker/Myco_tissue_RNAseq), a genome-scale metabolic model of an organism or community that the file does not name. It holds 829 reactions and 724 genes.

683. BETA-XYLOSIDASE 2 or glycosyl hydrolase family 1 protein or glycosyl hydrolase family 3 protein (rxn31688), EC 3.2.1.21
   H2O + Cyanoglycoside -> C00293 + Cyanohydrin  (cytosol)
   Genes: KAJ8688778.1 or KAJ8690707.1 or KAJ8690708.1 or KAJ8690892.1 or KAJ8693335.1 or KAJ8693472.1 or KAJ8697292.1 or KAJ8697509.1 or KAJ8698579.1 or KAJ8698580.1 or KAJ8699058.1 or KAJ8699131.1 or KAJ8699666.1 or KAJ8701148.1 or KAJ8701149.1 or KAJ8702868.1 or KAJ8703539.1

684. 4-alpha-glucanotransferase (rxn31696), EC 2.4.1.25
   alpha-Maltose -> Amylose + C00293  (cytosol)
   Genes: KAJ8694795.1

685. R05511_c (rxn31706), EC 3.1.1.45
   H2O + cis-2-Chlorodienelactone -> ADP + 2-Chloromaleylacetate  (cytosol)
   Genes: KAJ8702667.1

686. glycosyltransferase family protein 28 or hypothetical protein (rxn31711), EC 2.4.1.141
   UDP-N-acetylglucosamine + N-Acetyl-D-glucosaminyldiphosphodolichol -> G00002 + UDP  (cytosol)
   Genes: KAJ8700290.1

687. 4-carboxymethylenebut-2-en-4-olide lactonohydrolase (rxn31716), EC 3.1.1.45
   H2O + trans-4-Carboxymethylenebut-2-en-4-olide -> ADP + Maleylacetate  (cytosol)
   Genes: KAJ8702667.1

688. N-linked-glycopeptide-(N-acetyl-beta-D-glucosaminyl)-L-asparagine amidohydrolase (rxn31733), EC 3.5.1.52
   H2O + 4-N-(N-Acetyl-D-glucosaminyl)-protein -> ADP + N-Acetyl-beta-D-glucosaminylamine + Peptide L-aspartate  (cytosol)
   Genes: KAJ8700143.1 or KAJ8700144.1

689. trans-4-Hydroxy-L-proline:NAD+ 5-oxidoreductase (rxn31762), EC 1.5.1.2
   NADH + 2 H+ + 3-Hydroxy-L-1-pyrroline-5-carboxylate -> 4-hydroxyproline + NAD  (cytosol)
   Genes: KAJ8700291.1

690. - (rxn31879), EC 1.3.3.6
   FAD + OPC6-CoA <-> FADH2 + 3-oxo-2-(cis-2'-pentenyl)-cyclopentane-1-(E-hexa-2-enoyl)-CoA  (cytosol)
   Genes: KAJ8690532.1 or KAJ8690533.1

691. Phosphatidate phosphatase (rxn32013), EC 3.1.3.4
   H2O + 1-acyl-2-hexadecenoyl-sn-glycero-3-phosphate -> Phosphate + 1,2-Diacyl-sn-glycerol  (cytosol)
   Genes: KAJ8695069.1 or KAJ8699640.1

692. - (rxn32032), EC 1.3.3.6
   FAD + OPC8-CoA <-> FADH2 + 3-oxo-2-(cis-2'-pentenyl)-cyclopentane-1-(E-octa-2-enoyl)-CoA  (cytosol)
   Genes: KAJ8690532.1 or KAJ8690533.1

693. trans-4-Hydroxy-L-proline:NADP+ 5-oxidoreductase (rxn32054), EC 1.5.1.2
   NADPH + 2 H+ + 3-Hydroxy-L-1-pyrroline-5-carboxylate -> NADP + 4-hydroxyproline  (cytosol)
   Genes: KAJ8700291.1

694. - (rxn32146), EC 1.3.3.6
   FAD + OPC4-CoA <-> FADH2 + 3-oxo-2-(cis-2'-pentenyl)-cyclopentane-1-(E-buta-2-enoyl)-CoA  (cytosol)
   Genes: KAJ8690532.1 or KAJ8690533.1

695. Thiamine-phosphate pyrophosphorylase (rxn32181), EC 2.5.1.3
   4-amino-5-hydroxymethyl-2-methylpyrimidine-pyrophosphate + H+ + 4-Methyl-5--2-phosphoethyl-thiazole -> PPi + Thiamine phosphate  (cytosol)
   Genes: KAJ8699362.1 or KAJ8699363.1

696. - (rxn32335), EC 1.14.14.1
   H2O + Paraxanthine -> 2 H+ + 1,7-Dimethyluric acid  (cytosol)
   Genes: KAJ8702959.1

697. RXN-9644 (rxn32436), EC 6.2.1.3
   ATP + CoA + Oleate -> Oleoyl-CoA + PPi + AMP + H+  (cytosol)
   Genes: KAJ8690565.1

698. Fructose-1,6-Phosphatase (rxn33840), EC 3.1.3.11
   Fructose-1,6-Phosphate + H2O -> Phosphate + 6-O-phosphonato-beta-D-fructofuranose  (cytosol)
   Genes: KAJ8700147.1

699. Fructose Bisphosphate Aldolase (rxn33841), EC 4.1.2.13
   Fructose-1,6-Phosphate -> Glycerone-phosphate + Glyceraldehyde3-phosphate  (cytosol)
   Genes: KAJ8691769.1 or KAJ8697567.1

700. Glycerone phosphate phosphohydrolase (alkaline optimum) (rxn00743), EC 3.1.3.1, 3.1.3.2
   Glycerone-phosphate + H2O -> Glycerone + Phosphate  (cytosol)
   Genes: KAJ8690595.1 or KAJ8690597.1 or KAJ8692534.1 or KAJ8699644.1 or KAJ8700102.1 or KAJ8700230.1 or KAJ8702455.1

701. Sedoheptulose 1,7 Bisphosphate Aldolase (rxn33866), EC 4.1.2.13
   Glycerone-phosphate + D-Erythrose4-phosphate -> Sedoheptulose 1,7 Bisphosphate  (cytosol)
   Genes: KAJ8691769.1 or KAJ8697567.1

702. rxn42184, EC 4.1.2.13
   Sedoheptulose 1-phosphate <-> D-Erythrose + Glycerone-phosphate  (cytosol)
   Genes: KAJ8691769.1 or KAJ8697567.1

703. Phosphopyruvate hydratase (rxn33849), EC 4.2.1.11
   2-Phosphoglycerate -> Phosphoenolpyruvate  (cytosol)
   Genes: KAJ8701836.1

704. Pyruvate Carboxylase (rxn33850), EC 6.4.1.1
   ADP + Oxaloacetate -> ATP + Pyruvate + H2CO3  (cytosol)
   Genes: KAJ8688699.1 or KAJ8694895.1

705. biotin-carboxyl-carrier-protein:carbon-dioxide ligase (ADP-forming) (rxn06672), EC 6.3.4.14
   Holo-[carboxylase] + ATP + H2CO3 -> Carboxybiotin-carboxyl-carrier protein + ADP + Phosphate + H+  (cytosol)
   Genes: KAJ8695159.1

706. Acetyl-CoA:carbon-dioxide ligase (ADP-forming) (rxn06673), EC 6.4.1.2
   Acetyl-CoA + Carboxybiotin-carboxyl-carrier protein -> Malonyl-CoA + Holo-[carboxylase]  (cytosol)
   Genes: KAJ8695159.1

707. biotin-carboxyl-carrier-protein:carbon-dioxide ligase (ADP-forming) (rxn31681), EC 6.3.4.14
   ATP + H2CO3 + Holo-[carboxylase] -> 3 ADP + Phosphate + Carboxybiotin-carboxyl-carrier protein  (cytosol)
   Genes: KAJ8695159.1

708. R07641_c (rxn31726), EC 6.3.5.5
   2 ATP + NH3 + H2CO3 -> 3 ADP + Phosphate + Carbamoylphosphate  (cytosol)
   Genes: KAJ8689104.1 or KAJ8689105.1 or KAJ8694371.1 or KAJ8694548.1

709. Phosphogluconate dehydrogenase (decarboxylating). (rxn33859), EC 1.1.1.44
   NADP + 6-Phospho-D-gluconate -> L-ribulose-5-phosphate + NADPH + CO2  (cytosol)
   Genes: KAJ8689884.1 or KAJ8703287.1

710. Ribose 5 Phosphate Epimerase (rxn33860), EC 5.3.1.6
   L-ribulose-5-phosphate <-> ribose-5-phosphate  (cytosol)
   Genes: KAJ8689810.1

711. Ribose 5 Phosphate Epimerase (rxn33861), EC 5.3.1.6
   L-ribulose-5-phosphate -> Ribose 5 Phosphate  (cytosol)
   Genes: KAJ8689810.1

712. Apyrase (rxn33892), EC 3.6.1.5
   2 H2O + ATP -> 2 PPi + AMP  (cytosol)
   Genes: KAJ8700432.1 or KAJ8700433.1

713. Acyl-CoA Synthetase (rxn33912), EC 6.2.1.3
   PPi + AMP -> ATP + CoA  (cytosol)
   Genes: KAJ8690565.1

714. Acyl-CoA Synthetase (rxn33914), EC 6.2.1.3
   Hexadecadienoic Acid + ATP + CoA -> PPi + AMP + C  (cytosol)
   Genes: KAJ8690565.1

715. Acyl-CoA Synthetase (rxn33915), EC 6.2.1.3
   Hexadecatrienoic Acid + ATP + CoA -> PPi + AMP + C  (cytosol)
   Genes: KAJ8690565.1

716. Acyl-CoA Synthetase (rxn33916), EC 6.2.1.3
   Hexadecatetraenoic Acid + ATP + CoA -> PPi + AMP + C  (cytosol)
   Genes: KAJ8690565.1

717. Acyl-CoA Synthetase (rxn33919), EC 6.2.1.3
   Octadecadienoic Acid + ATP + CoA -> PPi + AMP + C  (cytosol)
   Genes: KAJ8690565.1

718. Acyl-CoA Synthetase (rxn33920), EC 6.2.1.3
   Octadecatrienoic Acid + ATP + CoA -> PPi + AMP + C  (cytosol)
   Genes: KAJ8690565.1

719. Acyl-CoA Synthetase (rxn33921), EC 6.2.1.3
   Stearidonic acid + ATP + CoA -> PPi + AMP + C  (cytosol)
   Genes: KAJ8690565.1

720. Lumped Keto-Isovalerate (rxn33934), EC 1.1.1.86, 4.2.1.9
   2-Acetolactate + NADPH + H+ -> H2O + NADP + 3-Methyl-2-oxobutanoate  (cytosol)
   Genes: KAJ8692811.1

721. Dihydroneoptrerin Aldolase (rxn33971), EC 4.1.2.25
   7,8-Duhydro-D-neopterin -> Glycerose + 6-hydroxymethyl dihydropterin  (cytosol)
   Genes: KAJ8690788.1

722. Arginosuccinate Lyase (rxn33989), EC 4.3.2.1
   Arginosuccinate -> 2-Amino-5-guanidinovaleric acid + Fumarate  (cytosol)
   Genes: KAJ8700276.1

723. Lumped Chlorophyllide A Synthesis (rxn34012), EC 1.3.3.3, 1.3.3.4, 4.1.1.37
   3.5 O2 + 2 H+ + Hydroxymethylbilane -> 6 H2O + 6 CO2 + Protoporphyrin  (cytosol)
   Genes: KAJ8693728.1

724. Nucleoside Diphosphate Kinase (rxn34036), EC 2.7.4.6
   Cytidine Diphosphate + ATP -> ADP + CTP  (cytosol)
   Genes: KAJ8699651.1

725. DASYN_HP (rxn10992), EC 2.7.7.41
   PhosphatidicacidHpspecific + CTP + H+ -> CDP-DiacylglycerolHpspecific + PPi  (cytosol)
   Genes: KAJ8696838.1

726. PSSA_HP (rxn11002), EC 2.7.8.8
   L-Serine + CDP-DiacylglycerolHpspecific -> PhosphatidylserineHpspecific + CMP + H+  (cytosol)
   Genes: KAJ8700243.1

727. RXNQT-4387 (rxn27746), EC 2.7.7.41
   (2R)-2,3-bis[(9Z)-octadec-9-enoyloxy]propyl phosphate + CTP -> CDP-1,2-dioctadecenoylglycerol + PPi  (cytosol)
   Genes: KAJ8696838.1

728. Thymidylate Synthase (rxn34042), EC 2.1.1.45
   Deoxy-UMP + 5-10-Methylenetetrahydrofolate -> Deoxy-TMP + Dihydrofolate  (cytosol)
   Genes: KAJ8698696.1 or KAJ8702130.1

729. dTDP Kinase (rxn34044), EC 2.7.4.6
   ATP + dTDP -> Deoxy-TTP + ADP  (cytosol)
   Genes: KAJ8699651.1

730. Ribonucleoside-diphosphate Reductase (rxn34060), EC 1.17.4.1
   ADP + ReThio -> Deoxy-ADP + H2O + ThioS  (cytosol)
   Genes: KAJ8696617.1 or KAJ8698193.1 or KAJ8698194.1

731. dADP Kinase (rxn34062), EC 2.7.4.6
   ATP + Deoxy-ADP -> ADP + dATP  (cytosol)
   Genes: KAJ8699651.1

732. dADP Kinase (rxn34061), EC 2.7.4.6
   Dexoxy-ADP + ATP -> ADP + dATP  (cytosol)
   Genes: KAJ8699651.1

733. Ribonucleoside-diphosphate Reductase (rxn34065), EC 1.17.4.1
   GDP + ReThio -> Deoxy-GDP + H2O + ThioS  (cytosol)
   Genes: KAJ8696617.1 or KAJ8698193.1 or KAJ8698194.1

734. dGDP Kinase (rxn34066), EC 2.7.4.6
   ATP + Deoxy-GDP -> ADP + dGTP  (cytosol)
   Genes: KAJ8699651.1

735. R06141 (rxn35564), EC 3.2.1.52
   H2O + Chitin -> 2 N-Acetyl-beta-D-glucosamine  (cytosol)
   Genes: KAJ8690263.1 or KAJ8690264.1 or KAJ8691872.1

736. R06141 (rxn35581), EC 3.2.1.52
   H2O + Chitin -> 2 N-Acetyl-D-glucosamine  (cytosol)
   Genes: KAJ8690263.1 or KAJ8690264.1 or KAJ8691872.1

737. aldehyde dehydrogenase [NAD(P)+] (rxn36497), EC 1.2.1.3, 1.2.1.5
   NADH + octanoate -> H2O + NAD + 6 H+ + alpha-Tolualdehyde  (cytosol)
   Genes: KAJ8689677.1 or KAJ8689691.1 or KAJ8689692.1 or KAJ8693843.1 or KAJ8696414.1 or KAJ8696415.1 or KAJ8698209.1

738. dihydroorotate dehydrogenase (quinone) (rxn37587), EC 1.3.5.2
   Plastoquinone A + 2 H+ + S-Dihydroorotate -> plastoquinol A + Orotate  (cytosol)
   Genes: KAJ8695171.1

739. dihydroorotate dehydrogenase (quinone) (rxn37588), EC 1.3.5.2
   S-Dihydroorotate + Ubiquinone-8 -> ubiquinol(8) + Orotate  (cytosol)
   Genes: KAJ8695171.1

740. RXN-13443 (rxn37627), EC 1.1.1.100
   NADPH + H+ + (5Z,8Z,11Z,14Z,17Z)-3-oxodocosa-5,8,11,14,17-pentaenoyl-CoA <-> NADP + (3R)-hydroxy-(7Z,10Z,13Z,16Z,19Z)-docosapentaenoyl-CoA  (cytosol)
   Genes: KAJ8691843.1 or KAJ8699194.1 or KAJ8699195.1 or KAJ8699196.1 or KAJ8699197.1 or KAJ8702453.1 or KAJ8703359.1

741. RXN-13443 (rxn37628), EC 1.1.1.100
   NADH + H+ + (5Z,8Z,11Z,14Z,17Z)-3-oxodocosa-5,8,11,14,17-pentaenoyl-CoA <-> NAD + (3R)-hydroxy-(7Z,10Z,13Z,16Z,19Z)-docosapentaenoyl-CoA  (cytosol)
   Genes: KAJ8691843.1 or KAJ8699194.1 or KAJ8699195.1 or KAJ8699196.1 or KAJ8699197.1 or KAJ8702453.1 or KAJ8703359.1

742. RXN-12994 (rxn37724), EC 1.1.1.100
   (11Z,14Z,17Z)-3-oxoeicosatrienoyl-CoA + NADPH + H+ <-> (3R)-hydroxy-(11Z,14Z,17Z)-eicosatrienoyl-CoA + NADP  (cytosol)
   Genes: KAJ8691843.1 or KAJ8699194.1 or KAJ8699195.1 or KAJ8699196.1 or KAJ8699197.1 or KAJ8702453.1 or KAJ8703359.1

743. RXN-12994 (rxn37725), EC 1.1.1.100
   NADH + H+ + (11Z,14Z,17Z)-3-oxoeicosatrienoyl-CoA <-> NAD + (3R)-hydroxy-(11Z,14Z,17Z)-eicosatrienoyl-CoA  (cytosol)
   Genes: KAJ8691843.1 or KAJ8699194.1 or KAJ8699195.1 or KAJ8699196.1 or KAJ8699197.1 or KAJ8702453.1 or KAJ8703359.1

744. taxiphyllin beta-glucosidase (rxn37735), EC 3.2.1.21
   Taxiphyllin + H2O -> HCN + beta-D-Glucose + p-Hydroxybenzaldehyde  (cytosol)
   Genes: KAJ8688778.1 or KAJ8690707.1 or KAJ8690708.1 or KAJ8690892.1 or KAJ8693335.1 or KAJ8693472.1 or KAJ8697292.1 or KAJ8697509.1 or KAJ8698579.1 or KAJ8698580.1 or KAJ8699058.1 or KAJ8699131.1 or KAJ8699666.1 or KAJ8701148.1 or KAJ8701149.1 or KAJ8702868.1 or KAJ8703539.1

745. limarase (rxn37970), EC 3.2.1.21
   Glucosylated-Glucose-Acceptors + H2O -> beta-D-Glucose + Non-Glucosylated-Glucose-Acceptors  (cytosol)
   Genes: KAJ8688778.1 or KAJ8690707.1 or KAJ8690708.1 or KAJ8690892.1 or KAJ8693335.1 or KAJ8693472.1 or KAJ8697292.1 or KAJ8697509.1 or KAJ8698579.1 or KAJ8698580.1 or KAJ8699058.1 or KAJ8699131.1 or KAJ8699666.1 or KAJ8701148.1 or KAJ8701149.1 or KAJ8702868.1 or KAJ8703539.1

746. RXN-2043 (rxn38364), EC 3.2.1.4
   H2O + Long-linear-glucans -> 2 Short-glucans  (cytosol)
   Genes: KAJ8692616.1 or KAJ8694700.1 or KAJ8697015.1 or KAJ8698155.1 or KAJ8701844.1 or KAJ8701867.1

747. RXN-7711 (rxn38433), EC 1.3.1.38
   Long-Chain-234-Saturated-acyl-CoAs + NADP -> Long-Chain-Trans-23-Dehydroacyl-CoA + NADPH + H+  (cytosol)
   Genes: KAJ8692308.1

748. 3-oxo-petroslinoyl-[acyl-carrier protein] reductase (rxn38495), EC 1.1.1.100
   NADP + 2 H+ + 3-oxo-petroselinoyl-ACPs -> NADPH + R-3-hydroxypetroselinoyl-ACPs  (cytosol)
   Genes: KAJ8691843.1 or KAJ8699194.1 or KAJ8699195.1 or KAJ8699196.1 or KAJ8699197.1 or KAJ8702453.1 or KAJ8703359.1

749. dihydroorotate dehydrogenase (rxn38870), EC 1.3.5.2
   UQ7 + S-Dihydroorotate -> 2-[(2E,6E,10E,14E,18E,22E)-3,7,11,15,19,23,27-heptamethyloctacosa-2,6,10,14,18,22,26-heptaen-1-yl]-5,6-dimethoxy-3-methylbenzene-1,4-diol + Orotate  (cytosol)
   Genes: KAJ8695171.1

750. dihydroorotate dehydrogenase (rxn38874), EC 1.3.5.2
   S-Dihydroorotate + Ubiquinone-6 -> Orotate + QH2  (cytosol)
   Genes: KAJ8695171.1

751. NADH:ubiquinone oxidoreductase (rxn06108), EC 1.6.5.3, 1.6.5.8, 1.6.5.9
   QH2 + NAD -> Q + NADH + H+  (cytosol)
   Genes: KAJ8689812.1

752. dihydroorotate dehydrogenase (rxn39000), EC 1.3.5.2
   (4-hydroxyphenyl)oxidanyl + S-Dihydroorotate -> H+ + Orotate + Quinol  (cytosol)
   Genes: KAJ8695171.1

753. palmitoyl-CoA:[protein]-L-cysteine S-palmitoyltransferase (rxn40272), EC 2.3.1.225
   Protein L-cysteine + Palmitoyl-CoA -> S-Palmitoylprotein + CoA  (cytosol)
   Genes: KAJ8690387.1 or KAJ8691287.1

754. rxn40564, EC 6.2.1.3
   VLCFA + ATP + CoA -> VERY-LONG-CHAIN-FATTY-ACYL-COA + PPi + AMP + H+  (cytosol)
   Genes: KAJ8690565.1

755. rxn40711, EC 3.1.3.4
   1-stearoyl-2-palmitoyl-sn-glycerol 3-phosphate + H2O -> 1-stearoyl-2-palmitoyl-sn-glycerol + Phosphate  (cytosol)
   Genes: KAJ8695069.1 or KAJ8699640.1

756. rxn40716, EC 3.2.1.22
   H2O + Alpha-D-Galactosides -> alpha-D-Galactose + Non-Galactosylated-Galactose-Acceptors  (cytosol)
   Genes: KAJ8689546.1 or KAJ8691649.1 or KAJ8693945.1 or KAJ8693946.1 or KAJ8693947.1 or KAJ8693954.1 or KAJ8693956.1 or KAJ8693957.1 or KAJ8694672.1 or KAJ8694707.1

757. rxn40784, EC 3.2.1.89
   AGI + H2O -> a-galctotetrose  (cytosol)
   Genes: KAJ8693637.1

758. rxn40790, EC 3.4.19.5
   CPD-12991 + H2O -> L-Aspartate + Amino-Acids-20  (cytosol)
   Genes: KAJ8696499.1

759. rxn40816, EC 2.7.1.40
   GDP + H+ -> Pyruvate + GTP  (cytosol)
   Genes: KAJ8702469.1 or KAJ8702470.1

760. rxn40832, EC 3.4.19.13
   S-(4-nitrobenzyl)-glutatione + H2O -> S-(4-nitrobenzyl)-L-cysteinylglycine + L-Glutamate  (cytosol)
   Genes: KAJ8696190.1 or KAJ8696191.1 or KAJ8696192.1 or KAJ8702418.1

761. rxn40899, EC 2.7.11.2, 2.7.11.27
   Myosin light chain + ATP -> [Pyruvate kinase] phosphate + ADP + H+  (cytosol)
   Genes: KAJ8693983.1

762. rxn41076, EC 3.2.1.55
   4-nitrophenyl-alpha-L-arabinofuranoside + H2O -> PNP + alpha-L-Arabinose  (cytosol)
   Genes: KAJ8689218.1 or KAJ8693022.1 or KAJ8693023.1 or KAJ8695564.1 or KAJ8696604.1 or KAJ8699730.1

763. rxn41192, EC 1.1.1.91
   Aromatic alcohol + NADP -> NADPH + H+ + Aromatic aldehyde  (cytosol)
   Genes: KAJ8697275.1 or KAJ8697276.1 or KAJ8699055.1 or KAJ8699765.1 or KAJ8699774.1 or KAJ8700010.1

764. rxn41256, EC 3.5.1.98
   CPD3O-0 + H2O -> 3-methylcrotonoyl-CoA-carboxylase-lysine + Acetate  (cytosol)
   Genes: KAJ8698925.1

765. rxn41279, EC 3.2.1.24
   H2O + Alpha-D-Mannosides -> Alcohol + ALPHA-D-MANNOSE  (cytosol)
   Genes: KAJ8696626.1 or KAJ8696627.1

766. rxn41460, EC 1.14.14.1
   O2 + Testosterone + Red-NADPH-Hemoprotein-Reductases -> 6beta-Hydroxytestosterone + H2O + H+ + Flavin  (cytosol)
   Genes: KAJ8702959.1

767. rxn41480, EC 3.2.1.52
   H2O + N-Acetyl-beta-D-Hexosaminides -> Alcohols + N-acetyl-beta-D-hexosamines  (cytosol)
   Genes: KAJ8690263.1 or KAJ8690264.1 or KAJ8691872.1

768. rxn41521, EC 3.1.13.4
   H2O + a mRNA with poly(A) tail -> an mRNA + AMP  (cytosol)
   Genes: KAJ8691821.1 or KAJ8696139.1

769. rxn41594, EC 3.2.1.40
   H2O + 6-deoxy-alpha-L-mannopyranoside -> beta-L-Rhamnose + Non-Rhamonsylated-Rhamnosyl-Acceptors  (cytosol)
   Genes: KAJ8689088.1

770. rxn41681, EC 3.2.2.21
   H2O + Alkylated-DNAs -> Alkylated-Bases + DNA containing an apurinic/apyrimidinic site  (cytosol)
   Genes: KAJ8696203.1

771. endodeoxyribonuclease (apurinic or apyrimidinic) (rxn18958), EC 4.2.99.18
   DNA containing an apurinic/apyrimidinic site -> 3-terminal-unsaturated-sugars + 5-Phosphopolynucleotides + 2 H+  (cytosol)
   Genes: KAJ8699918.1 or KAJ8703123.1

772. rxn41095, EC 4.2.99.18
   DNA containing an apurinic/apyrimidinic site -> 5-Phospho-terminated-DNAs + H+ + 3-terminal-unsaturated-sugars  (cytosol)
   Genes: KAJ8699918.1 or KAJ8703123.1

773. rxn44587, EC 6.5.1.1
   3-Hydroxy-Terminated-DNAs + ATP + 5-Phospho-terminated-DNAs -> PPi + AMP + H+ + DNA-N  (cytosol)
   Genes: KAJ8698986.1 or KAJ8698987.1

774. rxn41795, EC 3.4.14.5
   Dipeptidyl-Peptidase-IV-Substrates + H2O -> H+ + DIPEPTIDES + C-terminal proteinogenic amino-acid residue  (cytosol)
   Genes: KAJ8695515.1

775. rxn41819, EC 2.4.2.1
   Deoxynucleoside + Phosphate -> deoxyribose-1-phosphate + Purine-Bases  (cytosol)
   Genes: KAJ8700870.1

776. rxn41858, EC 2.7.11.25
   MAPKK-L-serine-or-L-threonine + ATP -> MAPKK-Ser-or-Thr-phosphate + ADP + H+  (cytosol)
   Genes: KAJ8695218.1 or KAJ8702494.1 or KAJ8703062.1

777. rxn42094, EC 3.4.16.6, 3.4.17.10, 3.4.17.12
   Protein-C-terminal-L-Arginine + H2O -> L-Arginine + C-terminal proteinogenic amino-acid residue  (cytosol)
   Genes: KAJ8691986.1 or KAJ8698630.1 or KAJ8698631.1 or KAJ8700635.1 or KAJ8700636.1

778. ADAR1 (rxn42432), EC 3.5.4.33, 3.5.4.34, 3.5.4.37
   H2O + H+ + 16S -rRNA adenine -> Hypoxanthine-37-In-tRNA-Alanines + NH3  (cytosol)
   Genes: KAJ8697786.1

779. rxn42490, EC 3.4.14.10
   Tripeptidyl-Peptidase-II-Substrates + H2O -> H+ + L-amino acid tripeptide zwitterion + C-terminal proteinogenic amino-acid residue  (cytosol)
   Genes: KAJ8691037.1 or KAJ8691728.1 or KAJ8695017.1 or KAJ8695018.1 or KAJ8695019.1 or KAJ8698775.1 or KAJ8698788.1 or KAJ8698789.1 or KAJ8700950.1 or KAJ8700951.1 or KAJ8701662.1

780. rxn42527, EC 3.4.11.21
   Peptide-with-N-terminal-Aspartate + H2O -> N-Terminal amino acid + L-Aspartate  (cytosol)
   Genes: KAJ8698196.1

781. rxn42787, EC 3.2.1.17
   H2O + Peptidoglycans -> NAcMur-Peptide-Undecaprenols + N-Acetyl-D-glucosamine  (cytosol)
   Genes: KAJ8693918.1

782. rxn42932, EC 2.7.11.23
   ATP + DNA-directed-RNA-polymerases -> ADP  (cytosol)
   Genes: KAJ8698448.1 or KAJ8698881.1 or KAJ8699365.1 or KAJ8701602.1

783. rxn43029, EC 3.2.1.181
   H2O -> (1,3-beta-D-galactosyl)n  (cytosol)
   Genes: KAJ8695952.1

784. rxn43060, EC 3.4.24.59
   MPP-processed-mitochonrial-proteins + H2O -> Processed-Mitochondrial-Proteins + Octapeptides  (cytosol)
   Genes: KAJ8702263.1

785. rxn43097, EC 3.2.2.23
   H2O + DNA-containing-diamino-hydro-formamidops -> 2,6-Diamino-4-hydroxy-5-(N-methyl)formamidopyrimidine + DNA with removed adenine mismatch leaving an AP site  (cytosol)
   Genes: KAJ8703123.1

786. rxn43165, EC 3.2.1.25
   H2O + Beta-D-Mannosides -> Alcohol + beta-D-Mannose  (cytosol)
   Genes: KAJ8691940.1 or KAJ8695956.1 or KAJ8698616.1 or KAJ8698617.1

787. rxn43306, EC 3.4.17.4
   Peptide-with-penultimate-Glycine + H2O -> C-terminal L-amino acid-glycine residue + alpha-Amino acid  (cytosol)
   Genes: KAJ8693475.1 or KAJ8693476.1

788. alpha-amino acid:NAD+ oxidoreductase (deaminating) (rxn05778), EC 1.4.1.1, 1.4.1.10, 1.4.1.12
   alpha-Amino acid + H2O + NAD -> 2-Oxo acid + NADH + NH3 + H+  (cytosol)
   Genes: KAJ8691845.1

789. 2-oxo-acid carboxy-lyase (aldehyde-forming) (rxn05882), EC 4.1.1.1
   H+ + 2-Oxo acid -> CO2 + RCHO  (cytosol)
   Genes: KAJ8691499.1

790. L-Ornithine:2-oxo-acid aminotransferase (rxn05981), EC 2.6.1.13
   Ornithine + 2-Oxo acid -> L-Glutamate5-semialdehyde + L-Amino acid  (cytosol)
   Genes: KAJ8690384.1

791. L-Amino-acid:oxygen oxidoreductase (deaminating) (rxn05949), EC 1.4.3.2
   L-Amino acid + H2O + O2 -> NH3 + H2O2 + 2-Oxo acid  (cytosol)
   Genes: KAJ8695427.1

792. 2-oxo-acid carboxy-lyase (aldehyde-forming) (rxn31648), EC 4.1.1.1
   ADP + 2-Oxo acid -> CO2 + RCHO  (cytosol)
   Genes: KAJ8691499.1

793. alpha-amino acid:NADP+ oxidoreductase (deaminating) (rxn05779), EC 1.4.1.1, 1.4.1.10, 1.4.1.12
   H2O + NADP + alpha-Amino acid -> NADPH + NH3 + H+ + 2-Oxo acid  (cytosol)
   Genes: KAJ8691845.1

794. rxn07053, EC 1.4.3.1, 1.4.3.11, 1.4.3.2
   H2O + O2 + alpha-Amino acid -> NH3 + H2O2 + 2-Oxo acid  (cytosol)
   Genes: KAJ8695427.1

795. rxn07054, EC 4.3.1.17, 4.3.1.18, 4.3.1.19
   alpha-Amino acid -> NH3 + 2-Oxo acid  (cytosol)
   Genes: KAJ8694907.1 or KAJ8694908.1 or KAJ8694909.1 or KAJ8696831.1

796. rxn43382, EC 3.1.4.11
   H2O + 1-phosphatidyl-1D-myo-inositol -> H+ + Inositol 1-phosphate + 1,2-Diacylglycerol (E.coli)  (cytosol)
   Genes: KAJ8688929.1 or KAJ8688930.1

797. rxn43432, EC 2.7.11.11, 2.7.12.1
   Protein-L-serines + ATP -> Protein-Phosphoserines + ADP + H+  (cytosol)
   Genes: KAJ8692877.1 or KAJ8700086.1

798. rxn43491, EC 3.4.19.12, 3.4.19.15
   H2O + Cullin-N-NEDD8-yl-L-Lysine -> C-terminal glycine residue + Protein-L-lysine  (cytosol)
   Genes: KAJ8689687.1 or KAJ8690357.1 or KAJ8692170.1 or KAJ8692177.1 or KAJ8692256.1 or KAJ8692257.1 or KAJ8692497.1 or KAJ8695411.1 or KAJ8696854.1 or KAJ8696855.1 or KAJ8700391.1 or KAJ8701916.1 or KAJ8701917.1 or KAJ8701934.1

799. rxn43578, EC 2.5.1.58
   CAAX-proteins + Farnesyldiphosphate -> PPi  (cytosol)
   Genes: KAJ8692083.1

800. rxn43733, EC 3.4.21.111
   H2O + Aromatic-amino-acid-esters -> 2 Aromatic-Amino-Acids  (cytosol)
   Genes: KAJ8702565.1 or KAJ8702566.1

801. rxn44075, EC 2.3.1.97
   N-terminal-glycine + Myristoyl-CoA -> Myristoylated-Glycine-in-Proteins + CoA + H+  (cytosol)
   Genes: KAJ8699921.1

802. rxn44102, EC 2.7.11.24
   Protein-L-Ser-or-L-Thr-L-Pro + ATP -> Protein-L-Ser-or-L-Thr-P-L-Pro + ADP + H+  (cytosol)
   Genes: KAJ8693995.1 or KAJ8700807.1

803. rxn44386, EC 1.13.12.16
   3-aci-Nitropropanoate + O2 -> 3-Oxopropanoate + Nitrite + Unspecified-Degradation-Products  (cytosol)
   Genes: KAJ8690741.1 or KAJ8690747.1 or KAJ8696925.1 or KAJ8698219.1

804. Aminoacylproline aminopeptidase (rxn44887), EC 3.4.11.1, 3.4.11.9
   Protein-With-N-Terminal-X-Pro + H2O -> Amino-Acids-20 + Protein-With-N-Terminal-Pro  (cytosol)
   Genes: KAJ8688717.1 or KAJ8688718.1 or KAJ8689033.1 or KAJ8695971.1 or KAJ8701673.1

805. rxn42878, EC 3.4.11.5
   Protein-With-N-Terminal-Pro + H2O -> L-Proline + N-Terminal amino acid  (cytosol)
   Genes: KAJ8692520.1 or KAJ8701673.1

806. rxn45003, EC 2.3.1.225
   Palmitoyl-CoA + PROT-CYS -> S-palmitoyl-L-cysteine residue + CoA  (cytosol)
   Genes: KAJ8690387.1 or KAJ8691287.1

807. rxn45300, EC 3.4.22.49
   H2O + RAD21-Cohesin-Subunits -> 2 C-terminal proteinogenic amino-acid residue  (cytosol)
   Genes: KAJ8693527.1

808. rxn45654, EC 1.8.4.11
   H2O + Ox-Thioredoxin + Protein-L-methionine -> (2S)-2-amino-4-[(S)-methylsulfinyl]butanoic acid residue + Red-Thioredoxin  (cytosol)
   Genes: KAJ8692743.1

809. rxn45929, EC 2.3.1.7
   Butyryl-CoA + Carnitine <-> (3R)-3-(butyryloxy)-4-(trimethylammonio)butanoate + CoA  (cytosol)
   Genes: KAJ8688961.1 or KAJ8699168.1 or KAJ8699169.1 or KAJ8699170.1

810. rxn46209, EC 2.7.12.2
   GLYCOGENIN + ATP -> ADP + H+ + L-tyrosine-phosphate residue  (cytosol)
   Genes: KAJ8691387.1 or KAJ8691388.1 or KAJ8696304.1

811. phosphoprotein phosphatase (phosphotyrosine) (rxn20623), EC 3.1.3.48
   H2O + L-tyrosine-phosphate residue -> Phosphate + Protein-Tyrosines  (cytosol)
   Genes: KAJ8689323.1 or KAJ8692007.1 or KAJ8693273.1 or KAJ8693274.1 or KAJ8693916.1 or KAJ8693917.1 or KAJ8696344.1 or KAJ8698476.1 or KAJ8698607.1 or KAJ8698966.1 or KAJ8698967.1 or KAJ8699728.1 or KAJ8701891.1 or KAJ8702455.1 or KAJ8702831.1 or KAJ8703120.1

812. 2.7.10.1-RXN (rxn17679), EC 2.7.10.2
   Protein-Tyrosines + ATP -> L-tyrosine-phosphate residue + ADP + H+  (cytosol)
   Genes: KAJ8690857.1

813. rxn48290, EC 3.4.16.5
   Carboxypeptidase-C-Substrates + H2O -> Amino-Acids-20 + C-terminal proteinogenic amino-acid residue  (cytosol)
   Genes: KAJ8697780.1 or KAJ8699307.1 or KAJ8699312.1 or KAJ8701616.1

814. NADH:ubiquinone oxidoreductase (rxn48570), EC 1.6.5.3, 1.6.5.8, 1.6.5.9
   NAD + Ubiquinol-6 -> NADH + H+ + Q  (cytosol)
   Genes: KAJ8689812.1

815. ATP:protein phosphotransferase (rxn05781), EC 2.7.11.1, 2.7.11.10, 2.7.11.11
   Protein + ATP -> Phosphoprotein + ADP  (cytosol)
   Genes: KAJ8688841.1 or KAJ8689153.1 or KAJ8689232.1 or KAJ8689233.1 or KAJ8689533.1 or KAJ8689671.1 or KAJ8689772.1 or KAJ8690078.1 or KAJ8690325.1 or KAJ8690569.1 or KAJ8690642.1 or KAJ8690753.1 or KAJ8690815.1 or KAJ8690963.1 or KAJ8690965.1 or KAJ8691109.1 or KAJ8691387.1 or KAJ8691388.1 or KAJ8691607.1 or KAJ8691800.1 or KAJ8691866.1 or KAJ8692701.1 or KAJ8692877.1 or KAJ8692967.1 or KAJ8693216.1 or KAJ8693595.1 or KAJ8693672.1 or KAJ8693792.1 or KAJ8693995.1 or KAJ8694966.1 or KAJ8695106.1 or KAJ8695197.1 or KAJ8695199.1 or KAJ8695218.1 or KAJ8695219.1 or KAJ8695226.1 or KAJ8695419.1 or KAJ8695868.1 or KAJ8695899.1 or KAJ8696204.1 or KAJ8696304.1 or KAJ8696311.1 or KAJ8696369.1 or KAJ8696488.1 or KAJ8696583.1 or KAJ8696748.1 or KAJ8697496.1 or KAJ8698038.1 or KAJ8698117.1 or KAJ8698118.1 or KAJ8698119.1 or KAJ8698302.1 or KAJ8698303.1 or KAJ8698371.1 or KAJ8698430.1 or KAJ8698530.1 or KAJ8698583.1 or KAJ8698698.1 or KAJ8698881.1 or KAJ8698928.1 or KAJ8699065.1 or KAJ8699066.1 or KAJ8699098.1 or KAJ8699314.1 or KAJ8699315.1 or KAJ8699365.1 or KAJ8699549.1 or KAJ8699710.1 or KAJ8700034.1 or KAJ8700086.1 or KAJ8700087.1 or KAJ8700253.1 or KAJ8700626.1 or KAJ8700691.1 or KAJ8700729.1 or KAJ8700807.1 or KAJ8700838.1 or KAJ8701346.1 or KAJ8701507.1 or KAJ8701602.1 or KAJ8701704.1 or KAJ8701831.1 or KAJ8701880.1 or KAJ8702102.1 or KAJ8702374.1 or KAJ8702494.1 or KAJ8702589.1 or KAJ8702649.1 or KAJ8702669.1 or KAJ8703007.1 or KAJ8703008.1 or KAJ8703062.1 or KAJ8703110.1 or KAJ8703119.1 or KAJ8703288.1

816. Phosphoprotein phosphohydrolase (rxn05782), EC 3.1.3.16
   H2O + Phosphoprotein -> Phosphate + Protein  (cytosol)
   Genes: KAJ8688692.1 or KAJ8689516.1 or KAJ8689517.1 or KAJ8690794.1 or KAJ8691789.1 or KAJ8691790.1 or KAJ8692007.1 or KAJ8692517.1 or KAJ8693273.1 or KAJ8693274.1 or KAJ8693787.1 or KAJ8694115.1 or KAJ8695997.1 or KAJ8696344.1 or KAJ8697812.1 or KAJ8698206.1 or KAJ8698476.1 or KAJ8698542.1 or KAJ8698966.1 or KAJ8698967.1 or KAJ8699005.1 or KAJ8699072.1 or KAJ8699100.1 or KAJ8699728.1 or KAJ8700159.1 or KAJ8700160.1 or KAJ8700161.1 or KAJ8702018.1 or KAJ8702417.1 or KAJ8702567.1 or KAJ8702831.1 or KAJ8703120.1

817. triacylglycerol acylhydrolase (rxn05990), EC 3.1.1.3, 3.1.1.34, 3.1.1.79
   Triglyceride + H2O -> 1,2-Diacyl-sn-glycerol + Carboxylic acid + H+  (cytosol)
   Genes: KAJ8688765.1 or KAJ8688980.1 or KAJ8688981.1 or KAJ8688982.1 or KAJ8691241.1 or KAJ8691265.1 or KAJ8691274.1 or KAJ8692215.1 or KAJ8692299.1 or KAJ8692445.1 or KAJ8692446.1 or KAJ8692630.1 or KAJ8695888.1 or KAJ8699984.1 or KAJ8700637.1 or KAJ8701635.1 or KAJ8703551.1

818. 1,2-Diacyl-sn-glycerol acylhydrolase (rxn06218), EC 3.1.1.3
   H2O + 1,2-Diacyl-sn-glycerol -> 2-Glyceride + Carboxylic acid + H+  (cytosol)
   Genes: KAJ8688765.1 or KAJ8688980.1 or KAJ8688981.1 or KAJ8688982.1 or KAJ8691241.1 or KAJ8691265.1 or KAJ8691274.1 or KAJ8692215.1 or KAJ8692299.1 or KAJ8692445.1 or KAJ8692446.1 or KAJ8692630.1 or KAJ8695888.1 or KAJ8699984.1 or KAJ8700637.1 or KAJ8701635.1 or KAJ8703551.1

819. 2,3-Dehydroacyl-CoA:1,2-diacylglycerol O-acyltransferase (rxn06223), EC 2.3.1.20
   Dehydroacyl-CoA + 1,2-Diacyl-sn-glycerol -> CoA + Triglyceride  (cytosol)
   Genes: KAJ8695459.1

820. ATP:[protein]-L-tyrosine O-phosphotransferase (receptor-type) (rxn06181), EC 2.7.10.1, 2.7.10.2, 2.7.12.1
   Protein tyrosine + ATP -> Protein tyrosine phosphate + ADP + H+  (cytosol)
   Genes: KAJ8690857.1 or KAJ8691387.1 or KAJ8691388.1 or KAJ8692877.1 or KAJ8696304.1

821. Protein-tyrosine-phosphate phosphohydrolase (rxn06182), EC 3.1.3.48
   H2O + Protein tyrosine phosphate -> Phosphate + Protein tyrosine  (cytosol)
   Genes: KAJ8689323.1 or KAJ8692007.1 or KAJ8693273.1 or KAJ8693274.1 or KAJ8693916.1 or KAJ8693917.1 or KAJ8696344.1 or KAJ8698476.1 or KAJ8698607.1 or KAJ8698966.1 or KAJ8698967.1 or KAJ8699728.1 or KAJ8701891.1 or KAJ8702455.1 or KAJ8702831.1 or KAJ8703120.1

822. cyclin-dependent kinase 6 (rxn17682), EC 2.7.11.1, 2.7.11.13, 2.7.11.22
   General-Protein-Substrates + ATP -> General-Phos-Protein-Substrates + ADP  (cytosol)
   Genes: KAJ8688841.1 or KAJ8689153.1 or KAJ8689232.1 or KAJ8689233.1 or KAJ8689671.1 or KAJ8689772.1 or KAJ8690078.1 or KAJ8690325.1 or KAJ8690569.1 or KAJ8690642.1 or KAJ8690753.1 or KAJ8690815.1 or KAJ8690963.1 or KAJ8690965.1 or KAJ8691109.1 or KAJ8691387.1 or KAJ8691388.1 or KAJ8691607.1 or KAJ8691800.1 or KAJ8691866.1 or KAJ8692701.1 or KAJ8692967.1 or KAJ8693216.1 or KAJ8693595.1 or KAJ8693672.1 or KAJ8693792.1 or KAJ8694966.1 or KAJ8695106.1 or KAJ8695197.1 or KAJ8695199.1 or KAJ8695219.1 or KAJ8695226.1 or KAJ8695419.1 or KAJ8695868.1 or KAJ8695899.1 or KAJ8696204.1 or KAJ8696304.1 or KAJ8696311.1 or KAJ8696369.1 or KAJ8696488.1 or KAJ8696583.1 or KAJ8696748.1 or KAJ8697496.1 or KAJ8698038.1 or KAJ8698117.1 or KAJ8698118.1 or KAJ8698119.1 or KAJ8698302.1 or KAJ8698303.1 or KAJ8698371.1 or KAJ8698430.1 or KAJ8698530.1 or KAJ8698583.1 or KAJ8698698.1 or KAJ8698881.1 or KAJ8698928.1 or KAJ8699065.1 or KAJ8699066.1 or KAJ8699098.1 or KAJ8699314.1 or KAJ8699315.1 or KAJ8699365.1 or KAJ8699549.1 or KAJ8699710.1 or KAJ8700034.1 or KAJ8700087.1 or KAJ8700253.1 or KAJ8700626.1 or KAJ8700691.1 or KAJ8700729.1 or KAJ8700838.1 or KAJ8701346.1 or KAJ8701507.1 or KAJ8701602.1 or KAJ8701704.1 or KAJ8701831.1 or KAJ8701880.1 or KAJ8702102.1 or KAJ8702589.1 or KAJ8702649.1 or KAJ8702669.1 or KAJ8703007.1 or KAJ8703008.1 or KAJ8703110.1 or KAJ8703119.1 or KAJ8703288.1

823. phosphatase III (rxn17849), EC 3.1.3.16
   H2O + General-Phos-Protein-Substrates -> Phosphate + General-Protein-Substrates  (cytosol)
   Genes: KAJ8688692.1 or KAJ8689516.1 or KAJ8689517.1 or KAJ8690794.1 or KAJ8691789.1 or KAJ8691790.1 or KAJ8692007.1 or KAJ8692517.1 or KAJ8693273.1 or KAJ8693274.1 or KAJ8693787.1 or KAJ8694115.1 or KAJ8695997.1 or KAJ8696344.1 or KAJ8697812.1 or KAJ8698206.1 or KAJ8698476.1 or KAJ8698542.1 or KAJ8698966.1 or KAJ8698967.1 or KAJ8699005.1 or KAJ8699072.1 or KAJ8699100.1 or KAJ8699728.1 or KAJ8700159.1 or KAJ8700160.1 or KAJ8700161.1 or KAJ8702018.1 or KAJ8702417.1 or KAJ8702567.1 or KAJ8702831.1 or KAJ8703120.1

824. thermomycolin (rxn18029), EC 3.4.21.102, 3.4.21.65, 3.4.21.92
   General-Protein-Substrates -> 2 Peptides  (cytosol)
   Genes: KAJ8698087.1 or KAJ8699995.1 or KAJ8701455.1 or KAJ8703206.1

825. rxn40535, EC 3.4.21.10, 3.4.21.100, 3.4.21.102
   H2O + General-Protein-Substrates -> 2 C-terminal proteinogenic amino-acid residue + H+  (cytosol)
   Genes: KAJ8690018.1 or KAJ8692878.1 or KAJ8693396.1 or KAJ8696003.1 or KAJ8697449.1 or KAJ8698087.1 or KAJ8699995.1 or KAJ8700477.1 or KAJ8701455.1 or KAJ8702116.1 or KAJ8702117.1 or KAJ8702160.1 or KAJ8703206.1 or KAJ8703449.1

826. riboflavin synthase (rxn30056), EC 2.5.1.9
   4-(1-D-Ribitylamino)-5-aminouracil + 3-4-dihydroxy-2-butanone4-phosphate -> 2 H2O + Phosphate + H+ + 6-7-Dimethyl-8--1-D-ribityllumazine  (cytosol)
   Genes: KAJ8702165.1

827. riboflavin synthase (rxn30057), EC 2.5.1.9
   H+ + 2 6-7-Dimethyl-8--1-D-ribityllumazine -> Riboflavin + 4-(1-D-Ribitylamino)-5-aminouracil  (cytosol)
   Genes: KAJ8702165.1

828. rxn48155, EC 3.1.3.16
   Protein-Ser-or-Thr-phosphate + H2O -> Protein-L-serine-or-L-threonine + Phosphate  (cytosol)
   Genes: KAJ8688692.1 or KAJ8689516.1 or KAJ8689517.1 or KAJ8690794.1 or KAJ8691789.1 or KAJ8691790.1 or KAJ8692007.1 or KAJ8692517.1 or KAJ8693273.1 or KAJ8693274.1 or KAJ8693787.1 or KAJ8694115.1 or KAJ8695997.1 or KAJ8696344.1 or KAJ8697812.1 or KAJ8698206.1 or KAJ8698476.1 or KAJ8698542.1 or KAJ8698966.1 or KAJ8698967.1 or KAJ8699005.1 or KAJ8699072.1 or KAJ8699100.1 or KAJ8699728.1 or KAJ8700159.1 or KAJ8700160.1 or KAJ8700161.1 or KAJ8702018.1 or KAJ8702417.1 or KAJ8702567.1 or KAJ8702831.1 or KAJ8703120.1

829. rxn48174, EC 2.7.11.1, 2.7.11.12, 2.7.11.13
   ATP + Protein-L-serine-or-L-threonine -> ADP + H+ + Protein-Ser-or-Thr-phosphate  (cytosol)
   Genes: KAJ8688841.1 or KAJ8689153.1 or KAJ8689232.1 or KAJ8689233.1 or KAJ8689533.1 or KAJ8689671.1 or KAJ8689772.1 or KAJ8690078.1 or KAJ8690325.1 or KAJ8690569.1 or KAJ8690642.1 or KAJ8690753.1 or KAJ8690815.1 or KAJ8690963.1 or KAJ8690965.1 or KAJ8691109.1 or KAJ8691607.1 or KAJ8691800.1 or KAJ8691866.1 or KAJ8692701.1 or KAJ8692967.1 or KAJ8693216.1 or KAJ8693595.1 or KAJ8693672.1 or KAJ8693792.1 or KAJ8694966.1 or KAJ8695106.1 or KAJ8695197.1 or KAJ8695199.1 or KAJ8695219.1 or KAJ8695226.1 or KAJ8695419.1 or KAJ8695868.1 or KAJ8695899.1 or KAJ8696204.1 or KAJ8696311.1 or KAJ8696369.1 or KAJ8696488.1 or KAJ8696583.1 or KAJ8696748.1 or KAJ8697496.1 or KAJ8698038.1 or KAJ8698117.1 or KAJ8698118.1 or KAJ8698119.1 or KAJ8698302.1 or KAJ8698303.1 or KAJ8698371.1 or KAJ8698430.1 or KAJ8698530.1 or KAJ8698583.1 or KAJ8698698.1 or KAJ8698881.1 or KAJ8698928.1 or KAJ8699065.1 or KAJ8699066.1 or KAJ8699098.1 or KAJ8699314.1 or KAJ8699315.1 or KAJ8699365.1 or KAJ8699549.1 or KAJ8699710.1 or KAJ8700034.1 or KAJ8700087.1 or KAJ8700253.1 or KAJ8700626.1 or KAJ8700691.1 or KAJ8700729.1 or KAJ8700838.1 or KAJ8701346.1 or KAJ8701507.1 or KAJ8701602.1 or KAJ8701704.1 or KAJ8701831.1 or KAJ8701880.1 or KAJ8702102.1 or KAJ8702374.1 or KAJ8702589.1 or KAJ8702649.1 or KAJ8702669.1 or KAJ8703007.1 or KAJ8703008.1 or KAJ8703110.1 or KAJ8703119.1 or KAJ8703288.1